Glycine, serine, alanine, and threonine metabolism in Pseudomonas putida SJTE 1
Subsystem of AGORA2 Pseudomonas putida SJTE 1, a genome-scale metabolic model of Pseudomonas putida SJTE 1, version 2.01. It holds 24 reactions and 42 genes.
Reactions are grouped by the subsystem they have in other AGORA2 strains.

1. Aminoacetone:Oxygen Oxidoreductase (Deaminating) (Flavin-Containing), EC 1.4.3.21, 1.4.3.4, 1.4.3.6
   ammonioacetone + H2O + O2 → Hydrogen peroxide + methylglyoxal + Ammonium  (cytoplasm)
   Genes: A210_RS09290
   Rhea 28189; KEGG R02529; MetaNetX MNXR95149

2. aspartate kinase, irreversible
   L-aspartate + ATP → 4-Phospho-L-aspartate + ADP  (cytoplasm)
   Genes: 1193499.3.3868.peg

3. aspartate-semialdehyde dehydrogenase, EC 1.2.1.11
   L-Aspartate 4-semialdehyde + NADP+ + phosphate ⇌ 4-Phospho-L-aspartate + H+ + NADPH  (cytoplasm)
   Genes: 1193499.3.1085_2.peg or 1193499.3.1087_2.peg or 1193499.3.3619_2.peg
   MetaNetX MNXR832

4. Choline sulfate sulfohydrolase, EC 3.1.6.6
   Choline sulfate + H2O → Choline + H+ + sulfate  (cytoplasm)
   Genes: A210_RS00160
   MetaNetX MNXR1156

5. choline dehydrogenase, EC 1.1.1.-, 1.1.1.1
   Choline + NAD+ → betaine aldehyde + H+ + NADH  (cytoplasm)
   Genes: A210_RS25300
   Rhea 33054; KEGG R08557; MetaNetX MNXR96697

6. betaine-aldehyde dehydrogenase, EC 1.2.1.8
   betaine aldehyde + H2O + NAD+ → glycine betaine + 2 H+ + NADH  (cytoplasm)
   Genes: A210_RS25295
   Rhea 15308; KEGG R02565; MetaNetX MNXR96237

7. betaine-aldehyde dehydrogenase, EC 1.2.1.8
   betaine aldehyde + H2O + NADP+ → glycine betaine + 2 H+ + NADPH  (cytoplasm)
   Genes: A210_RS25295
   Rhea 30070; KEGG R02566; MetaNetX MNXR96238

8. glycerate dehydrogenase, EC 1.1.1.29
   H+ + 3-hydroxypyruvate + NADH ⇌ D-glycerate + NAD+  (cytoplasm)
   Genes: A210_RS20680 or A210_RS22610
   MetaNetX MNXR2769

9. Glycerate dehydrogenase (NADP), EC 1.1.1.79, 1.1.1.81
   H+ + 3-hydroxypyruvate + NADPH ⇌ D-glycerate + NADP+  (cytoplasm)
   Genes: A210_RS20680 or A210_RS22610
   MetaNetX MNXR3016

10. homoserine dehydrogenase (NADH), EC 1.1.1.3
   L-homoserine + NAD+ ⇌ L-Aspartate 4-semialdehyde + H+ + NADH  (cytoplasm)
   Genes: 1193499.3.1714.peg or 1193499.3.3136.peg
   MetaNetX MNXR3044

11. homoserine dehydrogenase (NADPH), EC 1.1.1.3
   L-homoserine + NADP+ ⇌ L-Aspartate 4-semialdehyde + H+ + NADPH  (cytoplasm)
   Genes: 1193499.3.1714.peg or 1193499.3.3136.peg
   MetaNetX MNXR3045

12. homoserine kinase, EC 2.7.1.39
   ATP + L-homoserine → ADP + H+ + O-phosphonato-L-homoserine(2-)  (cytoplasm)
   Genes: A210_RS00380
   Rhea 13988; KEGG R01771; MetaNetX MNXR100737

13. Threonine Synthase, EC 4.2.3.1
   H2O + O-phosphonato-L-homoserine(2-) → phosphate + L-threonine  (cytoplasm)
   Genes: 1193499.3.1713.peg or 1193499.3.3134.peg
   KEGG R01466; MetaNetX MNXR104846

14. Threonine Aldolase, EC 4.1.2.5
   L-threonine ⇌ Acetaldehyde + Glycine  (cytoplasm)
   Genes: 1193499.3.2767.peg
   MetaNetX MNXR5055

15. glycine-cleavage complex, EC 1.4.4.2
   Glycine + H+ + Lipoylprotein → S-Aminomethyldihydrolipoylprotein + CO2  (cytoplasm)
   Genes: A210_RS04940 or A210_RS26025
   MetaNetX MNXR55549

16. glycine cleavage complex, EC 2.1.2.10
   S-Aminomethyldihydrolipoylprotein + 5,6,7,8-Tetrahydrofolate → Dihydrolipolprotein + 5,10-Methylenetetrahydrofolate + Ammonium  (cytoplasm)
   Genes: (A210_RS04930 or A210_RS26035) and (A210_RS26030 or A210_RS04945)
   MetaNetX MNXR82977

17. glycine-cleavage complex, EC 1.8.1.4
   Dihydrolipolprotein + NAD+ → H+ + Lipoylprotein + NADH  (cytoplasm)
   Genes: A210_RS27080 or ((A210_RS04940 or A210_RS26025) and (A210_RS04945 or A210_RS26030)) or (unknown gene and (A210_RS04945 or A210_RS26030) and unknown gene)
   MetaNetX MNXR2572

18. Glycine Hydroxymethyltransferase, Reversible, EC 2.1.2.1
   L-serine + 5,6,7,8-Tetrahydrofolate ⇌ Glycine + H2O + 5,10-Methylenetetrahydrofolate  (cytoplasm)
   Genes: 1193499.3.2769.peg or 1193499.3.3140.peg
   Rhea 15484; KEGG R00945; MetaNetX MNXR100142

19. L-Threonine Deaminase, EC 4.3.1.19
   L-threonine → 2-Oxobutanoate + Ammonium  (cytoplasm)
   Genes: 1193499.3.207_1.peg or 1193499.3.2526_3.peg or 1193499.3.4741_3.peg or 1193499.3.4944_2.peg
   KEGG R00996; MetaNetX MNXR104714

20. 3-Phospho-D-glycerateNAD+ 2-oxidoreductase, EC 1.1.1.95
   3-Phospho-D-glycerate + NAD+ ⇌ 3-phosphonatooxypyruvate(3-) + H+ + NADH  (cytoplasm)
   Genes: 1193499.3.2095.peg or 1193499.3.3743.peg or 1193499.3.3973.peg or 1193499.3.532.peg
   MetaNetX MNXR4184

21. Phosphoserine Transaminase, EC 2.6.1.52
   3-phosphonatooxypyruvate(3-) + L-glutamate → 2-Oxoglutarate + O-Phospho-L-serine  (cytoplasm)
   Genes: 1193499.3.1367_2.peg
   Rhea 14332; KEGG R04173; MetaNetX MNXR103225

22. Phosphoserine Phosphatase (L-Serine), EC 3.1.3.3
   H2O + O-Phospho-L-serine → phosphate + L-serine  (cytoplasm)
   Genes: 1193499.3.1418_4.peg or 1193499.3.2251_4.peg or 1193499.3.2505_4.peg or 1193499.3.2524_4.peg
   Rhea 21211; KEGG R00582; MetaNetX MNXR103260

23. sarcosine oxidase, EC 1.5.3.1
   H2O + O2 + Sarcosine → formaldehyde + Glycine + Hydrogen peroxide  (cytoplasm)
   Genes: (A210_RS04135 or A210_RS01465) and A210_RS01475
   MetaNetX MNXR4772

24. d_Serine deaminase, EC 4.3.1.18
   D-serine → Ammonium + Pyruvate  (cytoplasm)
   Genes: A210_RS11195
   MetaNetX MNXR84189

Genes: A210_RS09290, 1193499.3.1085_2.peg, 1193499.3.1087_2.peg, 1193499.3.3619_2.peg, 1193499.3.3868.peg, A210_RS25295, A210_RS25300, A210_RS00160, A210_RS04940, A210_RS26025, A210_RS04930, A210_RS26035, A210_RS26030, A210_RS04945, A210_RS27080, 1193499.3.2769.peg, 1193499.3.3140.peg, A210_RS20680, A210_RS22610, 1193499.3.1714.peg, 1193499.3.3136.peg, A210_RS00380, 1193499.3.2095.peg, 1193499.3.3743.peg, 1193499.3.3973.peg, 1193499.3.532.peg, 1193499.3.1367_2.peg, 1193499.3.1418_4.peg, 1193499.3.2251_4.peg, 1193499.3.2505_4.peg, 1193499.3.2524_4.peg, A210_RS04135, A210_RS01465, A210_RS01475, A210_RS11195, 1193499.3.2767.peg, 1193499.3.207_1.peg, 1193499.3.2526_3.peg, 1193499.3.4741_3.peg, 1193499.3.4944_2.peg, 1193499.3.1713.peg, 1193499.3.3134.peg